CoA synthesis in Homo sapiens
Subsystem of Generic genome-scale metabolic model of Homo sapiens (WalhoutLab/eFPA), a genome-scale metabolic model of Homo sapiens. It holds 4 reactions and 2 genes.

reaction | equation | compartment | EC | gene rule | PMID
Pantothenate Kinase, Mitochondrial | ATP + pantothenate -> ADP + H+ + D-4-phosphopantothenate | mitochondria | 2.7.1.33 | PANK2 | 11479594, 11923312, 12554685
Pyrophasphatase (Dephospho Coenzyme A, Extracellular) | H2O + dephospho-CoA -> AMP + 2 H+ + phosphopantetheine | extracellular | 3.6.1.9 | - | -
Phosphatase, Extracellular | H2O + phosphopantetheine -> Pi + pantetheine | extracellular | 3.1.3.- | - | -
Phosphopantothenate-Cysteine Ligase | ATP + cysteine + D-4-phosphopantothenate -> (R)-4-phosphopantothenoyl-cysteine + AMP + H+ + PPi | cytosol | 3.1.3.4 | PPCS | -